Reactions with no subsystem in Neisseria elongata
Subsystem of 495.30 (emmamglass/ProbioticsAndWomensHealth), a genome-scale metabolic model of Neisseria elongata. It holds 96 reactions and 91 genes.
The model names genes by KEGG entries, such as paco:AACT_2886. These are probably homologs, not this organism's own genes.

1. Pled, EC 2.7.7.65
   2 GTP <-> cdiGMP + 2 PPi + 2 H+  (cytosol)
   Genes: paco:AACT_2886 or gba:J421_2715 or ctm:Cabther_A2208 or scl:sce2847 or sua:Saut_1873 or tjr:TherJR_1765 or lsd:EMK97_18055

2. Dihydrolipoamide Dehydrogenase, EC 1.8.1.4
   Dihydrolipoamide + NAD <-> Lipoamide + NADH + H+  (cytosol)
   Genes: nel:NELON_09510 or nel:NELON_06435 or nel:NELON_03260

3. 3-Methyl-2-Oxobutanoate:Lipoamide Oxidoreductase(Decarboxylating And Acceptor-2-Methylpropanoylating), EC 1.2.4.4
   H+ + 3-Methyl-2-oxobutanoate + Lipoamide -> S-(2-Methylpropionyl)-dihydrolipoamide + CO2  (cytosol)
   Genes: sta:STHERM_c19760

4. 2-oxoisovalerate dehydrogenase, putative / 3-methyl-2-oxobutanoate dehydrogenase, putative / branched-chain alpha-keto acid dehydrogenase E1 alpha subunit, putative, EC 1.2.4.4
   2-Oxo-3-methylvalerate + H+ + Lipoamide <-> S-(2-Methylbutanoyl)-dihydrolipoamide + CO2  (cytosol)
   Genes: sta:STHERM_c19760

5. PYRUVATEDECARB-RXN, EC 1.2.4.1
   Pyruvate + H+ + Lipoamide -> CO2 + S-Acetyldihydrolipoamide  (cytosol)
   Genes: nel:NELON_06455

6. 2-oxoglutarate synthase, EC 1.2.7.3
   CO2 + H+ + Succinyl-CoA + Reducedferredoxin <-> CoA + 2-Oxoglutarate + Oxidizedferredoxin  (cytosol)
   Genes: vdi:Vdis_2275

7. (FeFe)-hydrogenase, EC 1.12.7.2, 1.12.99.-
   2 H+ + 2 Reducedferredoxin <-> 2 Oxidizedferredoxin + H2  (cytosol)
   Genes: emi:Emin_1130 or thg:TCELL_1277

8. rxn41598_c, EC 1.18.6.2
   40 H2O + 40 ATP + N2 + 12 Reduced-ferredoxins <-> 40 ADP + 40 Phosphate + 2 NH3 + 26 H+ + 3 H2 + 12 Oxidized-ferredoxins  (cytosol)

9. RXN-11281
   neryl cation <-> alpha-terpinyl cation + H2  (cytosol)

10. RXN-11289
   Isopentenyldiphosphate + DMAPP + H2 <-> PPi + 4 H+ + neryl diphosphate  (cytosol)

11. RXN-11280
   neryl diphosphate + 3 H+ <-> neryl cation + PPi  (cytosol)

12. RXN-11287
   alpha-terpinyl cation <-> H+ + (-)-beta-Phellandrene  (cytosol)

13. [enzyme]-S-sulfanylcysteine:tRNA-uridine sulfurtransferase(ATP-hydrolysing), EC 2.8.1.4
   tRNA uridine + C15812 + ATP <-> tRNA containing s2U + C15811 + PPi + AMP  (cytosol)
   Genes: fph:Fphi_1863 or nel:NELON_06055 or rrd:RradSPS_1358

14. Plastoquinol:oxidized-plastocyanin oxidoreductase, EC 1.10.9.1
   Plastoquinol-9 + 2 Oxidized plastocyanin <-> Plastoquinone A + 2 Reduced plastocyanin + 2 H+  (cytosol)
   Genes: syw:SYNW1841

15. Plastoquinol:oxidized-plastocyanin oxidoreductase, EC 1.10.9.1
   Plastoquinol-1 + 2 Oxidized plastocyanin <-> Plastoquinone-1 + 2 H+ + 2 Reduced plastocyanin  (cytosol)
   Genes: syw:SYNW1841

16. 4-(phosphonooxy)threonine:NAD oxidoreductase, EC 1.1.1.262
   NAD + 4-(Phosphonooxy)-threonine -> NADH + CO2 + 3-Amino-2-oxopropyl phosphate  (cytosol)
   Genes: nel:NELON_00475

17. ATP:adenylylsulfate 3'-phosphotransferase, EC 2.7.1.25
   Adenylylselenate + ATP <-> 3'-Phosphoadenylylselenate + ADP + H+  (cytosol)
   Genes: taz:TREAZ_1731 or sno:Snov_3279 or pmob:HG718_01310 or brk:CWS35_01960 or rpe:RPE_1761

18. Nicotinate Nucleotide Pyrophosphate Phosphoribosyltransferase Carboxylating
   3 Quinolinate + H+ + 5 PRPP -> 13 CO + 3 Nicotinate ribonucleotide + 6 PPi  (cytosol)
   Genes: nsi:A6J88_13750

19. NADH:(quinone-acceptor) oxidoreductase, EC 1.6.5.2
   Vitamin K + NADH + H+ <-> Reduced Vitamin K + NAD  (cytosol)
   Genes: nel:NELON_09350 or dat:HRM2_16600 or nsi:A6J88_07345 or esj:SJ05684_b55300 or cvi:CV_0290 or cum:NI26_09270

20. dTDPglucose 4-epimerase, EC 5.1.3.2
   dTDPglucose <-> dTDP-galactose  (cytosol)
   Genes: mtho:MOTHE_c06240 or nel:NELON_10720 or led:BBK82_37960 or mtu:Rv0806c

21. tRNA-guanine:queuine tRNA-ribosyltransferase, EC 2.4.2.29
   Base Q + tRNA guanine <-> tRNA queuine + Guanine  (cytosol)
   Genes: psf:PSE_3210 or ecor:SAMEA4412678_0577

22. Protein N6 Octanoyl Lysine Sulfur Sulfurtransferase
   2 S + Protein N6-(octanoyl)lysine + S-Adenosyl-L-methionine <-> Protein N6-(lipoyl)lysine + L-Methionine + H+ + 5'-Deoxyadenosine  (cytosol)
   Genes: nel:NELON_06350

23. Protein biosynthesis
   0.5 L-Alanine + 0.25 L-Arginine + 0.5 L-Asparagine + 0.5 L-Aspartate + 0.05 L-Cysteine + 0.25 L-Glutamine + 0.5 L-Glutamate + 0.5 Glycine + 0.05 L-Histidine + 0.5 L-Isoleucine + 0.5 L-Leucine + 0.5 L-Lysine + 0.25 L-Methionine + 0.5 L-Phenylalanine + 0.25 L-Proline + 0.5 L-Serine + 0.5 L-Threonine + 0.05 L-Tryptophan + 0.25 L-Tyrosine + 0.5 L-Valine + H2O + 20 ATP -> Protein biosynthesis + 20 ADP + 20 Phosphate  (cytosol)

24. Biomass Reaction
   0.4 Protein biosynthesis + 0.15 RNA transcription + 0.05 DNA replication + 0.05 Lipid + 0.2 Cell Wall polymer + 0.2 Cofactor Pool + 20 H2O + 20 ATP -> Biomass + 20 ADP + 20 Phosphate  (cytosol)

25. Monocarboxylic acid amide amidohydrolase, EC 3.5.1.4
   Monocarboxylic acid amide + H2O <-> NH3 + Carboxylic acid  (cytosol)
   Genes: lagg:B0E33_10030 or vei:Veis_0353 or nel:NELON_09105

26. 3'(2'),5'-BISPHOSPHATE-NUCLEOTIDASE-RXN, EC 3.1.3.7
   H2O + Adenosine 3-5-bisphosphate -> Phosphate + AMP  (cytosol)
   Genes: dal:Dalk_2742 or nel:NELON_01585

27. (S)-2-Acetolactate pyruvate-lyase (carboxylating), EC 2.2.1.6
   2-Hydroxyethyl-ThPP + Pyruvate <-> (2S)-2-hydroxy-2-methyl-3-oxobutanoate + TPP  (cytosol)
   Genes: nel:NELON_03560 or rub:GBA63_11955 or nel:NELON_03555

28. (S)-2-Aceto-2-hydroxybutanoate pyruvate-lyase (carboxylating), EC 2.2.1.6
   2-Oxobutyrate + 2-Hydroxyethyl-ThPP <-> 2-Aceto-2-hydroxybutanoate + TPP  (cytosol)
   Genes: nel:NELON_03560 or rub:GBA63_11955 or nel:NELON_03555

29. 2-Acetolactate pyruvate-lyase (carboxylating), EC 2.2.1.6
   Pyruvate + 2-Hydroxyethyl-ThPP <-> TPP + ALCTT  (cytosol)
   Genes: nel:NELON_03560 or rub:GBA63_11955 or nel:NELON_03555

30. rxn03282, EC 1.1.1.1
   5beta-Cholestane-3alpha,7alpha,26-triol + NAD <-> 3alpha,7alpha-Dihydroxy-5beta-cholestan-26-al + NADH + H+  (cytosol)
   Genes: reh:H16_B1699 or std:SPPN_10495

31. 3alpha,7alpha-Dihydroxy-5beta-cholestan-26-al:NAD+ oxidoreductase, EC 1.2.1.3
   H2O + NAD + 3alpha,7alpha-Dihydroxy-5beta-cholestan-26-al <-> 3alpha,7alpha-Dihydroxy-5beta-cholestanate + NADH + 2 H+  (cytosol)
   Genes: nel:NELON_09695

32. ATP:N-acetyl-D-glucosamine 1-phosphotransferase, EC 2.7.1.162
   ATP + N-Acetyl-beta-D-glucosamine <-> 2-acetamido-2-deoxy-1-O-phosphonato-alpha-D-glucopyranose + ADP + H+  (cytosol)
   Genes: pmz:HMPREF0659_A5818 or pphr:APZ00_05625 or nel:NELON_00740

33. UDP-N-acetyl-D-glucosamine:protein-O-beta-N-acetyl-D-glucosaminyl transferase, EC 2.4.1.255
   [Protein]-L-serine + UDP-N-acetylglucosamine <-> UDP + [Protein]-3-O-(N-acetyl-D-glucosaminyl)-L-serine  (cytosol)
   Genes: chj:NCTC10426_01937

34. Hydrogen Sulfide Nadp Oxidoreductase
   H2S + 3 H2O + NADP <-> Sulfite + NADPH + 5 H+  (cytosol)
   Genes: bcef:BcrFT9_03782 or nel:NELON_04895 or rpc:RPC_0660 or nel:NELON_07825

35. O3-Acetyl-L-serine acetate-lyase (adding hydrogen sulfide), EC 2.5.1.47, 2.5.1.49
   H2S2O3 + O-Acetyl-L-serine + trdrd <-> Acetate + H+ + Sulfite + L-Cysteine + trdox  (cytosol)
   Genes: salo:EF888_15515 or pfla:Pflav_073950 or nel:NELON_08385 or nel:NELON_09465

36. UDP-glucose:ditrans,octacis-undecaprenyl-phosphate glucose phosphotransferase, EC 2.7.8.31
   (2Z,6Z,10Z,14Z,18Z,22Z,26Z,30Z,34E,38E)-3,7,11,15,19,23,27,31,35,39,43-undecamethyltetratetraconta-2,6,10,14,18,22,26,30,34,38,42-undecaen-1-yl phosphate + UDP-glucose <-> alpha-D-Glucopyranosyl-diphospho-ditrans,octacis-undecaprenol + UMP  (cytosol)
   Genes: bic:LMTR13_09660

37. N-Acetylmuramoyl-Ala amidohydrolase, EC 3.5.1.28
   N-Acetylmuramoyl-Ala + H2O <-> N-Acetyl-D-muramoate + L-Alanine  (cytosol)
   Genes: bacw:QR42_05990 or nel:NELON_03180 or roc:HF520_02550 or rpon:G3256_04335 or yro:CH64_3003

38. 2-Propyn-1-al:NAD+ oxidoreductase, EC 1.2.1.3
   2-Propyn-1-al + H2O + NAD <-> Propynoate + NADH + 2 H+  (cytosol)
   Genes: nel:NELON_09695

39. CTP:tRNA cytidylyltransferase, EC 2.7.7.72
   tRNA with a 3' cytidine + CTP <-> tRNA with a 3' CC + PPi + H+  (cytosol)
   Genes: blab:EYS05_11570 or nel:NELON_05115 or vba:IMCC26134_01420

40. ATP:tRNA adenylyltransferase, EC 2.7.7.72
   tRNA with a 3' CC + ATP <-> tRNA with a 3' CCA end + PPi + H+  (cytosol)
   Genes: blab:EYS05_11570 or nel:NELON_05115 or vba:IMCC26134_01420

41. Reduced-Riboflavin:Nad+ Oxidoreductase, EC 1.5.1.30, 1.5.1.41
   NADH + 2 H+ + Riboflavin <-> Reduced riboflavin + NAD  (cytosol)
   Genes: lga:LGAS_1750 or nel:NELON_00345

42. Fadh2:Nad+ Oxidoreductase, EC 1.5.1.37
   NADH + FAD + H+ <-> NAD + FADH2  (cytosol)
   Genes: lga:LGAS_1750 or nel:NELON_00345

43. precorrin-6Y C5,15-methyltransferase (decarboxylating), EC 2.1.1.132
   Cobalt-precorrin 6B + 2 S-Adenosyl-L-methionine <-> Cobalt-precorrin 8 + CO2 + 2 S-Adenosyl-homocysteine + H+  (cytosol)
   Genes: lgn:ABM34_00700

44. S-adenosyl-L-methionine:tRNA 5-methylaminomethyl-2-thiouridinemethyltransferase, EC 2.1.1.61
   tRNA containing 5-aminomethyl-2-thiouridine + S-Adenosyl-L-methionine <-> tRNA containing 5-methylaminomethyl-2-thiouridylate + S-Adenosyl-homocysteine + H+  (cytosol)
   Genes: chro:CXB49_12640

45. Cyanoglycoside glucohydrolase, EC 3.2.1.21
   Cyanoglycoside + H2O <-> Cyanohydrin + D-Glucose  (cytosol)
   Genes: lxy:O159_27230

46. 15-cis-phytoene:plastoquinone oxidoreductase, EC 1.3.5.5
   2 Plastoquinone + 15-cis-Phytoene <-> (6E,10Z,12E,14E,16Z,18E,20E,22Z,26E)-2,6,10,14,19,23,27,31-octamethyldotriaconta-2,6,10,12,14,16,18,20,22,26,30-undecaene + 2 Plastoquinol  (cytosol)
   Genes: sva:SVA_2656

47. R07510, EC 1.14.99.-
   15-cis-Phytoene -> 9,9'-Di-cis-zeta-carotene + 4 H+  (cytosol)
   Genes: sva:SVA_2656

48. Glucose 6-Phosphate Dehydrogenase (G6P-A), EC 1.1.1.49
   NADP + 6-O-phosphonato-alpha-D-glucopyranose <-> NADPH + H+ + 6-phospho-D-glucono-1-5-lactone  (cytosol)
   Genes: nel:NELON_03065

49. acetyl-CoA:phosphinothricin N-acetyltransferase, EC 2.3.1.183
   L-2-Amino-4-(hydroxymethylphosphinyl)butanoate + Acetyl-CoA <-> N-Acetylphinothricin + CoA + H+  (cytosol)
   Genes: gho:AL542_16205

50. Histidinol dehydrogenase, EC 1.1.1.23
   H2O + 2 NAD + L-Histidinol <-> 2 NADH + 3 H+ + L-Histidine  (cytosol)
   Genes: nsi:A6J88_06980

51. tRNA containing 5-carboxymethylaminomethyl-2-thiouridine:oxygenoxidoreductase, EC 1.5.3.-
   tRNA containing cnm5s2U + H2O + O2 <-> tRNA containing 5-aminomethyl-2-thiouridine + H2O2 + Glyoxalate  (cytosol)
   Genes: chro:CXB49_12640

52. 1.3.1.10-RXN, EC 1.3.1.104, 1.3.1.39
   Acyl-[acyl-carrier protein] + NADP <-> trans-2,3-Dehydroacyl-[acyl-carrier protein] + NADPH + H+  (cytosol)
   Genes: nel:NELON_10485

53. Aconitate Hydratase, Glyoxysome, EC 4.2.1.3
   Citrate <-> Isocitrate  (cytosol)
   Genes: nel:NELON_05130

54. Atp:L-Selenomethione S-Adenosyltransferase, EC 2.5.1.6
   H2O + ATP + Selenomethionine <-> Se-Adenosylselenomethionine + Phosphate + PPi + H+  (cytosol)
   Genes: nsf:FAH66_01025

55. Udp-N-Acetyl-D-Galactosamine:D-Glucuronyl-N-Acetyl-1,3-Beta-D-Galactosaminylproteoglycan Beta-1,4-N-Acetylgalactosaminyltransferase, EC 2.4.1.175
   D-Glucuronyl-N-acetyl-1,3-beta-D-galactosaminylproteoglycan + UDP-N-acetyl-D-galactosamine <-> N-Acetyl-beta-D-galactosaminyl-1,4-beta-D-glucuronyl-N-acetyl-1,3- beta-D-galactosaminylproteoglycan + UDP  (cytosol)
   Genes: fbl:Fbal_0446

56. Alpha-D-Glucuronate:N-Acetyl-Beta-D-Galactosaminyl-(1->4)-Beta-D-Glucuronosyl-Proteoglycan 3-Beta-Glucuronosyltransferase, EC 2.4.1.226
   N-Acetyl-beta-D-galactosaminyl-(1->4)-beta-D- glucuronosylproteoglycan + UDPglucuronate <-> beta-D-Glucuronosyl-(1->3)-N-acetyl-beta-D-galactosaminyl-(1->4)- beta-D-glucuronosylproteoglycan + UDP  (cytosol)
   Genes: fbl:Fbal_0446

57. diacylglycerol kinase (n-C16:0), EC 2.7.1.107
   1,2-Diacyl-sn-glycerol dihexadecanoyl + ATP <-> 1,2-dihexadecanoyl-sn-glycerol 3-phosphate + ADP  (cytosol)

58. Phospholipase A1 (phosphatidate, n-C16:0) (periplasm), EC 3.1.1.32
   H2O + 1,2-dihexadecanoyl-sn-glycerol 3-phosphate <-> 2-hexadecanoyl-sn-glycerol 3-phosphate + H+ + Palmitate  (cytosol)

59. Lysophospholipase L2 (2-acylglycerophosphotidate, n-C16:0), EC 3.1.1.5
   H2O + 2-hexadecanoyl-sn-glycerol 3-phosphate <-> 2 H+ + Glycerol-3-phosphate + Palmitate  (cytosol)

60. Phosphatidylglycerol synthase (n-C16:0), EC 2.7.8.5
   CDP-1,2-dihexadecanoylglycerol + Glycerol-3-phosphate <-> CMP + Phosphatidylglycerophosphate dihexadecanoyl  (cytosol)

61. Lipid composition
   0.005 Phosphatidylglycerophosphate ditetradecanoyl + 0.005 Phosphatidylglycerophosphate dihexadecanoyl + 0.005 Phosphatidylglycerol dioctadecanoyl + 0.005 Diglucosyl-1,2 dimyristoylglycerol + 0.005 Monoglucosyl-1,2 dimyristoylglycerol + 0.005 Diglucosyl-1,2 dipalmitoylglycerol + 0.005 Monoglucosyl-1,2 dipalmitoylglycerol -> Lipid  (cytosol)

62. Lysophospholipase L1 (2-acylglycerophosphotidate, n-C18:0) (periplasm), EC 3.1.1.5
   H2O + 1-octadecanoyl-sn-glycerol 3-phosphate <-> H+ + Glycerol-3-phosphate + ocdca  (cytosol)

63. Lysophospholipase L2 (2-acylglycerophosphotidate, n-C14:0), EC 3.1.1.5
   H2O + 2-tetradecanoyl-sn-glycerol 3-phosphate <-> 2 H+ + Glycerol-3-phosphate + Myristic acid  (cytosol)

64. Phosphatidylglycerol synthase (n-C14:0), EC 2.7.8.5
   Glycerol-3-phosphate + CDP-1,2-ditetradecanoylglycerol <-> CMP + Phosphatidylglycerophosphate ditetradecanoyl  (cytosol)

65. Phospholipase A1 (phosphatidate, n-C14:0) (periplasm), EC 3.1.1.32
   1,2-ditetradecanoyl-sn-glycerol 3-phosphate + H2O <-> Myristic acid + 2-tetradecanoyl-sn-glycerol 3-phosphate + H+  (cytosol)

66. Phospholipase A2 (phosphatidate, n-C18:0) (periplasm), EC 3.1.1.4
   1,2-dioctadecanoyl-sn-glycerol 3-phosphate + H2O <-> ocdca + 1-octadecanoyl-sn-glycerol 3-phosphate + 2 H+  (cytosol)

67. CDP-Diacylglycerol pyrophostatase (n-C16:0), EC 3.6.1.26
   CDP-1,2-dihexadecanoylglycerol + H2O <-> CMP + H+ + 1,2-dihexadecanoyl-sn-glycerol 3-phosphate  (cytosol)

68. Sodium Pump, EC 3.6.3.9, 7.2.2.l
   3 Na+ [extracellular] + H2O [extracellular] + ATP [cytosol] + 2 K+ [extracellular] <-> 3 Na+ [cytosol] + ADP [cytosol] + Phosphate [cytosol] + H+ [cytosol] + 2 K+ [cytosol]

69. rxn11036
   H2O + ATP + CO2 + Dimethylacryloyl-CoA -> ADP + Phosphate + 2 H+ + 3-Methylglutaconyl-CoA  (cytosol)

70. myristoyl-UDP-glucosyltransferase (monoglucosyl)
   1,2-Diacyl-sn-glycerol ditetradecanoyl + UDP-glucose <-> UDP + Monoglucosyl-1,2 dimyristoylglycerol  (cytosol)

71. myristoyl-UDP-glucosyltransferase (diglucosyl)
   UDP-glucose + Monoglucosyl-1,2 dimyristoylglycerol <-> UDP + Diglucosyl-1,2 dimyristoylglycerol  (cytosol)

72. Peptidoglycan synthesis
   Undecaprenyl-diphospho-N-acetylmuramoyl-(N-acetylglucosamine)-L-alanyl-gamma-D-glutamyl-L-lysyl-D-alanyl-D-alanine + Undecaprenyl-diphospho-N-acetylmuramoyl--N-acetylglucosamine-L-ala-D-glu-meso-2-6-diaminopimeloyl-D-ala-D-ala + 4 ATP + H2O -> generic peptidoglycan (mass) + Bactoprenyl diphosphate + 0.5 D-Alanine + 4 ADP + 4 Phosphate  (cytosol)

73. Gram positive cell wall biosynthesis
   0.05 Teichoic acid + 1.5 generic peptidoglycan (mass) -> Cell Wall polymer  (cytosol)

74. Fatty acid oxidation (tetradecanoate)
   6 NADH + PPi + AMP + 7 Acetyl-CoA + 7 H+ + 6 FADH2 -> 6 H2O + ATP + 6 NAD + 7 CoA + 6 FAD + Myristic acid  (cytosol)

75. CDP-Diacylglycerol pyrophostatase (n-C14:0), EC 3.6.1.26
   CDP-1,2-ditetradecanoylglycerol + H2O <-> CMP + H+ + 1,2-ditetradecanoyl-sn-glycerol 3-phosphate  (cytosol)

76. diacylglycerol kinase (n-C14:0), EC 2.7.1.107
   ATP + 1,2-Diacyl-sn-glycerol ditetradecanoyl <-> ADP + 1,2-ditetradecanoyl-sn-glycerol 3-phosphate  (cytosol)

77. mevalonate kinase (gtp)
   Mevalonic acid + GTP <-> 5-phosphomevalonate + GDP + H+  (cytosol)

78. protoporphyrinogen oxidase (anaerobic), EC 1.3.3.4
   3 Fumarate + ProtoporphyrinogenIX <-> 3 Succinate + Protoporphyrin  (cytosol)

79. Cofactor Pool
   0.005 Mn2+ + 0.005 BIOT + 0.005 PAN + 0.005 Pyridoxol + 0.005 Folate + 0.005 Nicotinamide + 0.005 ABEE + 0.005 Riboflavin + 0.005 Thiamin + 0.005 Co2+ + 0.005 Mg + 0.005 Na+ + 0.005 Ca2+ + 0.005 Fe2+ + 0.005 K+ + 0.005 Cl- + 0.005 Acetyl-CoA + 0.0005 CoA + 0.0005 FAD + 0.005 NAD + 0.005 NADH + 0.005 NADP + 0.005 NADPH + 0.005 ATP + 0.005 ADP + 0.5 Phosphate + 0.005 PPi + 0.005 GTP + 0.005 GDP -> Cofactor Pool  (cytosol)

80. DNA replication
   dATP + 0.5 dCTP + TTP + 0.5 dGTP + 4 ATP + H2O -> DNA replication + 4 ADP + 4 Phosphate + PPi  (cytosol)

81. alcohol dehydrogenase [NAD(P)+], EC 1.1.1.71
   NAD + Fenchyl alcohol <-> NADH + H+ + Geranial  (cytosol)

82. Aldehyde Dehydrogenase [Nad(P)+], EC 1.2.1.5
   Geranial + H2O + NAD + 2 H+ <-> Decanoate + NADH  (cytosol)

83. Fatty acid oxidation (octadecanoate)
   8 NADH + PPi + AMP + 9 Acetyl-CoA + 9 H+ + 8 FADH2 -> 8 H2O + ATP + 8 NAD + 9 CoA + 8 FAD + ocdca  (cytosol)

84. RNA transcription
   0.5 CTP + 0.5 UTP + 2 ATP + 0.5 GTP + H2O -> RNA transcription + 2 ADP + 2 Phosphate + PPi  (cytosol)

85. 4-Aminobenzoate Hydroxylase, EC 1.14.13.27
   O2 + 2 H+ + ABEE + NADH-P-OR-NOP <-> H2O + CO2 + p-Aminophenol + NAD(P)+  (cytosol)

86. Fatty acid oxidation (n-C16:0)
   7 NADH + PPi + AMP + 8 Acetyl-CoA + 8 H+ + 7 FADH2 -> 7 H2O + ATP + 7 NAD + 8 CoA + 7 FAD + Palmitate  (cytosol)

87. Teichoic acid biosynthesis
   N-Acetyl-beta-D-mannosaminyl-1,4-N-acetyl-D- glucosaminyldiphosphoundecaprenol + CDPglycerol -> CMP + Teichoic acid  (cytosol)

88. palmitoyl-UDP-glucosyltransferase (monoglucosyl)
   UDP-glucose + 1,2-Diacyl-sn-glycerol dihexadecanoyl <-> UDP + Monoglucosyl-1,2 dipalmitoylglycerol  (cytosol)

89. palmitoyl-UDP-glucosyltransferase (diglucosyl)
   Monoglucosyl-1,2 dipalmitoylglycerol + UDP-glucose <-> Diglucosyl-1,2 dipalmitoylglycerol + UDP  (cytosol)

90. Cytochrome C Oxidase, EC 1.7.2.1, 1.9.3.1
   4 Cytochrome c2+ + O2 + 4 H+ <-> 4 Cytochrome c3+ + 2 H2O  (cytosol)
   Genes: nzl:D0T92_02470 or hhy:Halhy_4875

91. Nitrite:(acceptor) oxidoreductase, EC 1.7.99.4
   H2O + Nitrite + 2 Cytochrome c3+ <-> Nitrate + 3 H+ + 2 Cytochrome c2+  (cytosol)
   Genes: nzo:SAMEA4504057_1491 or nsi:A6J88_00645

92. Ferrocytochrome C Oxygen Oxidoreductase
   3 O2 + 12 H+ + 4 Cytochrome c2+ <-> 6 H2O + 4 Cytochrome c3+  (cytosol)

93. Acetyl-Coa Carboxylase (Biotin-Dependent), EC 6.4.1.2
   Carboxybiotin-carboxyl-carrier protein + Acetyl-CoA <-> Holo-[carboxylase] + Malonyl-CoA  (cytosol)
   Genes: nel:NELON_06760 or nel:NELON_10675

94. biotin carboxylase, EC 6.3.4.14
   ATP + H2CO3 + Holo-[carboxylase] <-> ADP + Phosphate + H+ + Carboxybiotin-carboxyl-carrier protein  (cytosol)
   Genes: nel:NELON_09975

95. cardiolipin synthase (periplasmic, n-C18:0)
   2 Phosphatidylglycerol dioctadecanoyl <-> cardiolipin tetraoctadecanoyl + Glycerol  (cytosol)

96. cardiolipin hydrolase (periplasm, n-C18:0)
   cardiolipin tetraoctadecanoyl + H2O <-> 1,2-dioctadecanoyl-sn-glycerol 3-phosphate + Phosphatidylglycerol dioctadecanoyl  (cytosol)

Genes: paco:AACT_2886, gba:J421_2715, ctm:Cabther_A2208, scl:sce2847, sua:Saut_1873, tjr:TherJR_1765, lsd:EMK97_18055, nel:NELON_09510, nel:NELON_06435, nel:NELON_03260, vdi:Vdis_2275, fph:Fphi_1863, nel:NELON_06055, rrd:RradSPS_1358, syw:SYNW1841, nel:NELON_00475, taz:TREAZ_1731, sno:Snov_3279, pmob:HG718_01310, brk:CWS35_01960, rpe:RPE_1761, nzl:D0T92_02470, hhy:Halhy_4875, nsi:A6J88_13750, nel:NELON_09350, dat:HRM2_16600, nsi:A6J88_07345, esj:SJ05684_b55300, cvi:CV_0290, cum:NI26_09270, mtho:MOTHE_c06240, nel:NELON_10720, led:BBK82_37960, mtu:Rv0806c, psf:PSE_3210, ecor:SAMEA4412678_0577, nel:NELON_06350, sta:STHERM_c19760, lagg:B0E33_10030, vei:Veis_0353, nel:NELON_09105, dal:Dalk_2742, nel:NELON_01585, nel:NELON_03560, rub:GBA63_11955, nel:NELON_03555, reh:H16_B1699, std:SPPN_10495, pmz:HMPREF0659_A5818, pphr:APZ00_05625, nel:NELON_00740, chj:NCTC10426_01937, bcef:BcrFT9_03782, nel:NELON_04895, rpc:RPC_0660, nel:NELON_07825, bic:LMTR13_09660, bacw:QR42_05990, nel:NELON_03180, roc:HF520_02550, rpon:G3256_04335, yro:CH64_3003, nel:NELON_09695, salo:EF888_15515, pfla:Pflav_073950, nel:NELON_08385, nel:NELON_09465, blab:EYS05_11570, nel:NELON_05115, vba:IMCC26134_01420, nel:NELON_06760, nel:NELON_10675, lga:LGAS_1750, nel:NELON_00345, emi:Emin_1130, thg:TCELL_1277, lgn:ABM34_00700, lxy:O159_27230, sva:SVA_2656, nel:NELON_03065, gho:AL542_16205, nel:NELON_06455, nsi:A6J88_06980, chro:CXB49_12640, nel:NELON_10485, nel:NELON_09975, nzo:SAMEA4504057_1491, nsi:A6J88_00645, nel:NELON_05130, nsf:FAH66_01025, fbl:Fbal_0446